Metabolic pathways - Citrobacter sedlakii (part 10 of 10)
KEGG pathway csed01100
Organism: Citrobacter sedlakii (Prokaryotes > Bacteria > Enterobacteria > Citrobacter)
Projected from a reference pathway through KEGG orthologs, so not all of it need apply to this organism.

Further reactions:
* Deoxyuridine <=> dUMP. ATP + Deoxyuridine <=> ADP + dUMP (R02099, EC 2.7.1.21). Catalysed by thymidine kinase: tdk.
* Deoxyuridine <=> dUMP. dUMP + H2O <=> Deoxyuridine + Orthophosphate (R02102, EC 3.1.3.5, 3.1.3.89, 3.1.3.-). Catalysed by 5'-nucleotidase: nagD; 5'/3'-nucleotidase: surE; 5'-deoxynucleotidase: yfbR; pyrimidine 5'-nucleotidase: yjjG; 5'-nucleotidase / UDP-sugar diphosphatase: JY391_16230.
* Deoxyuridine <=> Uracil. Deoxyuridine + Orthophosphate <=> Uracil + 2-Deoxy-D-ribose 1-phosphate (R02484, EC 2.4.2.3, 2.4.2.4, 2.4.2.1). Catalysed by uridine phosphorylase: udp; thymidine phosphorylase: deoA; purine-nucleoside phosphorylase: xapA; purine-nucleoside phosphorylase: deoD.
* (R)-Lactaldehyde <=> Methylglyoxal. (R)-Lactaldehyde + NAD+ <=> Methylglyoxal + NADH + H+ (R02527, EC 1.1.1.79). Catalysed by glyoxylate/hydroxypyruvate reductase: ghrA.
* (R)-S-Lactoylglutathione <=> Methylglyoxal. (R)-S-Lactoylglutathione <=> Glutathione + Methylglyoxal (R02530, EC 4.4.1.5). Catalysed by lactoylglutathione lyase: gloA (JY391_11825).
* Mannitol <=> D-Mannitol 1-phosphate. Protein N(pi)-phospho-L-histidine + Mannitol <=> Protein histidine + D-Mannitol 1-phosphate (R02704, EC 2.7.1.197). Catalysed by mannitol PTS system EIIA component: cmtB (JY391_18470); mannitol PTS system EIICBA or EIICB component: mtlA (JY391_00715), JY391_18465.
* beta-D-Fructose 6-phosphate <=> alpha-D-Glucose 6-phosphate. alpha-D-Glucose 6-phosphate <=> beta-D-Fructose 6-phosphate (R02740, EC 5.3.1.9). Catalysed by glucose-6-phosphate isomerase: pgi; glucose-6-phosphate isomerase, archaeal: JY391_18210, JY391_18215.
* 2-Deoxy-D-ribose 1-phosphate <=> 2-Deoxy-D-ribose 5-phosphate (R02749, EC 5.4.2.7). Catalysed by phosphopentomutase: deoB.
* 2-Deoxy-D-ribose 5-phosphate <=> D-Glyceraldehyde 3-phosphate. 2-Deoxy-D-ribose 5-phosphate <=> D-Glyceraldehyde 3-phosphate + Acetaldehyde (R01066, EC 4.1.2.4). Catalysed by deoxyribose-phosphate aldolase: deoC (JY391_03695).
* 2-Deoxy-D-ribose 5-phosphate <=> Deoxyribose. 2-Deoxy-D-ribose 5-phosphate + ADP <=> Deoxyribose + ATP (R02750, EC 2.7.1.15). Catalysed by ribokinase: rbsK.
* 3-Oxoacyl-[acyl-carrier protein] <=> (3R)-3-Hydroxyacyl-[acyl-carrier protein]. (3R)-3-Hydroxyacyl-[acyl-carrier protein] + NADP+ <=> 3-Oxoacyl-[acyl-carrier protein] + NADPH + H+ (R02767, EC 1.1.1.100). Catalysed by 3-oxoacyl-[acyl-carrier protein] reductase: fabG, JY391_20320.
* (3R)-3-Hydroxyacyl-[acyl-carrier protein] <=> trans-2,3-Dehydroacyl-[acyl-carrier protein]. (3R)-3-Hydroxyacyl-[acyl-carrier protein] <=> trans-2,3-Dehydroacyl-[acyl-carrier protein] + H2O (R10208, EC 4.2.1.59). Catalysed by 3-hydroxyacyl-[acyl-carrier protein] dehydratase / trans-2-decenoyl-[acyl-carrier protein] isomerase: fabA; 3-hydroxyacyl-[acyl-carrier-protein] dehydratase: fabZ.
* UDP-N-acetylmuramoyl-L-alanine <=> UDP-N-acetylmuramoyl-L-alanyl-D-glutamate. ATP + UDP-N-acetylmuramoyl-L-alanine + D-Glutamate <=> ADP + Orthophosphate + UDP-N-acetylmuramoyl-L-alanyl-D-glutamate (R02783, EC 6.3.2.9). Catalysed by UDP-N-acetylmuramoylalanine--D-glutamate ligase: murD (JY391_17890).
* UDP-N-acetylmuramoyl-L-alanyl-gamma-D-glutamyl-L-lysine <=> UDPMurNAc(oyl-L-Ala-D-gamma-Glu-L-Lys-D-Ala-D-Ala). ATP + UDP-N-acetylmuramoyl-L-alanyl-gamma-D-glutamyl-L-lysine + D-Alanyl-D-alanine <=> ADP + Orthophosphate + UDPMurNAc(oyl-L-Ala-D-gamma-Glu-L-Lys-D-Ala-D-Ala) (R04573, EC 6.3.2.10). Catalysed by UDP-N-acetylmuramoyl-tripeptide--D-alanyl-D-alanine ligase: murF.
* UDPMurNAc(oyl-L-Ala-D-gamma-Glu-L-Lys-D-Ala-D-Ala) <=> MurAc(oyl-L-Ala-D-gamma-Glu-L-Lys-D-Ala-D-Ala)-diphospho-undecaprenol. UDPMurNAc(oyl-L-Ala-D-gamma-Glu-L-Lys-D-Ala-D-Ala) + di-trans,poly-cis-Undecaprenyl phosphate <=> UMP + MurAc(oyl-L-Ala-D-gamma-Glu-L-Lys-D-Ala-D-Ala)-diphospho-undecaprenol (R05629, EC 2.7.8.13). Catalysed by phospho-N-acetylmuramoyl-pentapeptide-transferase: mraY.
* MurAc(oyl-L-Ala-D-gamma-Glu-L-Lys-D-Ala-D-Ala)-diphospho-undecaprenol <=> Undecaprenyl-diphospho-N-acetylmuramoyl-(N-acetylglucosamine)-L-alanyl-gamma-D-glutamyl-L-lysyl-D-alanyl-D-alanine. MurAc(oyl-L-Ala-D-gamma-Glu-L-Lys-D-Ala-D-Ala)-diphospho-undecaprenol + UDP-N-acetyl-alpha-D-glucosamine <=> Undecaprenyl-diphospho-N-acetylmuramoyl-(N-acetylglucosamine)-L-alanyl-gamma-D-glutamyl-L-lysyl-D-alanyl-D-alanine + UDP (R05662, EC 2.4.1.227). Catalysed by UDP-N-acetylglucosamine--N-acetylmuramyl-(pentapeptide) pyrophosphoryl-undecaprenol N-acetylglucosamine transferase: murG.
* XTP <=> Xanthosine 5'-phosphate. XTP + H2O <=> Xanthosine 5'-phosphate + Diphosphate (R02720, EC 3.6.1.66). Catalysed by XTP/dITP diphosphohydrolase: JY391_18615.
* Pantetheine <=> Pantetheine 4'-phosphate. ATP + Pantetheine <=> ADP + Pantetheine 4'-phosphate (R02971, EC 2.7.1.33). Catalysed by type I pantothenate kinase: coaA.
* UDP-N-acetylmuramoyl-L-alanine <=> UDP-N-acetylmuramate. ATP + UDP-N-acetylmuramate + L-Alanine <=> ADP + Orthophosphate + UDP-N-acetylmuramoyl-L-alanine (R03193, EC 6.3.2.8). Catalysed by UDP-N-acetylmuramate--alanine ligase: murC (JY391_17875).
* O-Acetyl-L-homoserine <=> L-Cystathionine. O-Acetyl-L-homoserine + L-Cysteine <=> L-Cystathionine + Acetate (R03217, EC 2.5.1.48). Catalysed by cystathionine gamma-synthase: metB.
* 2-Carboxy-2,5-dihydro-5-oxofuran-2-acetate <=> 3-Carboxy-cis,cis-muconate (R03307, EC 5.5.1.2). Catalysed by 3-carboxy-cis,cis-muconate cycloisomerase: JY391_10670.
* 3-Carboxy-cis,cis-muconate <=> 3,4-Dihydroxybenzoate. 3,4-Dihydroxybenzoate + Oxygen <=> 3-Carboxy-cis,cis-muconate (R01631, EC 1.13.11.3). Catalysed by protocatechuate 3,4-dioxygenase, alpha subunit: pcaG (JY391_10840); protocatechuate 3,4-dioxygenase, beta subunit: pcaH (JY391_10845).
* Pseudouridine <=> Pseudouridine 5'-phosphate. ATP + Pseudouridine <=> ADP + Pseudouridine 5'-phosphate (R03315, EC 2.7.1.83). Catalysed by pseudouridine kinase: JY391_08055.
* 3-(2,3-Dihydroxyphenyl)propanoate <=> 2-Hydroxy-6-oxonona-2,4-diene-1,9-dioate. 3-(2,3-Dihydroxyphenyl)propanoate + Oxygen <=> 2-Hydroxy-6-oxonona-2,4-diene-1,9-dioate (R04376, EC 1.13.11.16). Catalysed by 2,3-dihydroxyphenylpropionate 1,2-dioxygenase: mhpB.
* 2-Carboxy-2,5-dihydro-5-oxofuran-2-acetate <=> 2-Oxo-2,3-dihydrofuran-5-acetate. 2-Carboxy-2,5-dihydro-5-oxofuran-2-acetate <=> 2-Oxo-2,3-dihydrofuran-5-acetate + CO2 (R03470, EC 4.1.1.44). Catalysed by 4-carboxymuconolactone decarboxylase: pcaC (JY391_10680), JY391_21365.
* 2',3'-Cyclic AMP <=> 3'-AMP. 2',3'-Cyclic AMP + H2O <=> 3'-AMP (R03537, EC 3.1.4.16). Catalysed by 2',3'-cyclic-nucleotide 2'-phosphodiesterase / 3'-nucleotidase: JY391_19705.
* 3'-AMP <=> Adenosine. 3'-AMP + H2O <=> Adenosine + Orthophosphate (R01562, EC 3.1.3.6). Catalysed by 2',3'-cyclic-nucleotide 2'-phosphodiesterase / 3'-nucleotidase: JY391_19705; 5'/3'-nucleotidase: surE.
* 2',3'-Cyclic UMP <=> 3'-UMP. 2',3'-Cyclic UMP + H2O <=> 3'-UMP (R03538, EC 3.1.4.16). Catalysed by 2',3'-cyclic-nucleotide 2'-phosphodiesterase / 3'-nucleotidase: JY391_19705.
* 3'-UMP <=> Uridine. 3'-UMP + H2O <=> Uridine + Orthophosphate (R01877, EC 3.1.3.6). Catalysed by 2',3'-cyclic-nucleotide 2'-phosphodiesterase / 3'-nucleotidase: JY391_19705; 5'/3'-nucleotidase: surE.
* Carbamate <=> Carbamoyl phosphate. ATP + Carbamate <=> ADP + Carbamoyl phosphate (R01395, EC 2.7.2.2, 6.3.5.5). Catalysed by carbamate kinase: JY391_18425, arcC; carbamoyl-phosphate synthase large subunit: carB; carbamoyl-phosphate synthase small subunit: carA.
* L-Selenocysteine <=> L-Alanine + Hydrogen selenide. L-Selenocysteine + Reduced acceptor <=> Hydrogen selenide + L-Alanine + Acceptor (R03599, EC 4.4.1.16). Catalysed by cysteine desulfurase / selenocysteine lyase: sufS (JY391_12010).
* Hydrogen selenide <=> Selenophosphoric acid. ATP + Hydrogen selenide + H2O <=> AMP + Selenophosphoric acid + Orthophosphate (R03595, EC 2.7.9.3). Catalysed by selenide, water dikinase: selD (JY391_12380).
* Selenophosphoric acid <=> L-Selenocysteinyl-tRNA(Sec). L-Seryl-tRNA(Sec) + Selenophosphoric acid <=> L-Selenocysteinyl-tRNA(Sec) + Orthophosphate (R08219, EC 2.9.1.1). Catalysed by L-seryl-tRNA(Ser) seleniumtransferase: selA (JY391_00725), JY391_19550.
* Linoleate <=> Phosphatidylcholine. Phosphatidylcholine + H2O <=> 1-Acyl-sn-glycero-3-phosphocholine + Linoleate (R07064, EC 3.1.1.4). Catalysed by phospholipase A1/A2: pldA.
* Glutaminyl-tRNA <=> L-Glutamine. ATP + L-Glutamine + tRNA(Gln) <=> AMP + Diphosphate + Glutaminyl-tRNA (R03652, EC 6.1.1.18). Catalysed by glutaminyl-tRNA synthetase: glnS (JY391_15005).
* Phylloquinone <=> Phylloquinol. Phylloquinone + NADH + H+ <=> Phylloquinol + NAD+ (R03816, EC 1.6.5.2). Catalysed by NAD(P)H dehydrogenase (quinone): wrbA; NAD(P)H dehydrogenase (quinone): JY391_19715.
* 2',3'-Cyclic CMP <=> 3'-CMP. 2',3'-Cyclic CMP + H2O <=> 3'-CMP (R03929, EC 3.1.4.16). Catalysed by 2',3'-cyclic-nucleotide 2'-phosphodiesterase / 3'-nucleotidase: JY391_19705.
* 3'-CMP <=> Cytidine. 3'-CMP + H2O <=> Cytidine + Orthophosphate (R02370, EC 3.1.3.6). Catalysed by 2',3'-cyclic-nucleotide 2'-phosphodiesterase / 3'-nucleotidase: JY391_19705; 5'/3'-nucleotidase: surE.
* 3-Hydroxyisovaleryl-CoA <=> 3-Methylcrotonyl-CoA. 3-Hydroxyisovaleryl-CoA <=> 3-Methylcrotonyl-CoA + H2O (R04137, EC 4.2.1.17). Catalysed by 3-hydroxyacyl-CoA dehydrogenase / enoyl-CoA hydratase / 3-hydroxybutyryl-CoA epimerase: fadJ; 3-hydroxyacyl-CoA dehydrogenase / enoyl-CoA hydratase / 3-hydroxybutyryl-CoA epimerase / enoyl-CoA isomerase: fadB.
* alpha-D-Galactosyl-(1->4)-beta-D-galactosyl-(1->4)-beta-D-glucosyl-(1<->1)-ceramide <=> Lactosylceramide. alpha-D-Galactosyl-(1->4)-beta-D-galactosyl-(1->4)-beta-D-glucosyl-(1<->1)-ceramide + H2O <=> D-Galactose + Lactosylceramide (R03618, EC 3.2.1.22). Catalysed by alpha-galactosidase: melA.
* (2S,3S)-3-Hydroxy-2-methylbutanoyl-CoA <=> 2-Methylacetoacetyl-CoA. (2S,3S)-3-Hydroxy-2-methylbutanoyl-CoA + NAD+ <=> 2-Methylacetoacetyl-CoA + NADH + H+ (R04203, EC 1.1.1.35). Catalysed by 3-hydroxyacyl-CoA dehydrogenase / enoyl-CoA hydratase / 3-hydroxybutyryl-CoA epimerase: fadJ; 3-hydroxyacyl-CoA dehydrogenase / enoyl-CoA hydratase / 3-hydroxybutyryl-CoA epimerase / enoyl-CoA isomerase: fadB.
* (2S,3S)-3-Hydroxy-2-methylbutanoyl-CoA <=> 2-Methylbut-2-enoyl-CoA. (2S,3S)-3-Hydroxy-2-methylbutanoyl-CoA <=> 2-Methylbut-2-enoyl-CoA + H2O (R04204, EC 4.2.1.17). Catalysed by 3-hydroxyacyl-CoA dehydrogenase / enoyl-CoA hydratase / 3-hydroxybutyryl-CoA epimerase: fadJ; 3-hydroxyacyl-CoA dehydrogenase / enoyl-CoA hydratase / 3-hydroxybutyryl-CoA epimerase / enoyl-CoA isomerase: fadB.
* 3-(3-Hydroxyphenyl)propanoic acid <=> 3-(2,3-Dihydroxyphenyl)propanoate. 3-(3-Hydroxyphenyl)propanoic acid + Oxygen + NADH + H+ <=> 3-(2,3-Dihydroxyphenyl)propanoate + H2O + NAD+ (R06786, EC 1.14.13.127). Catalysed by 3-(3-hydroxy-phenyl)propionate hydroxylase: JY391_16915.
* L-Selenocysteine <=> L-Selenocystathionine. O-Phosphorylhomoserine + L-Selenocysteine <=> L-Selenocystathionine + Orthophosphate (R04944, EC 2.5.1.48). Catalysed by cystathionine gamma-synthase: metB.
* L-Selenocystathionine <=> Selenohomocysteine. L-Selenocystathionine + H2O <=> Selenohomocysteine + Ammonia + Pyruvate (R04941, EC 4.4.1.13). Catalysed by cysteine-S-conjugate beta-lyase: metC; cysteine-S-conjugate beta-lyase: JY391_11675.
* Selenohomocysteine <=> L-Selenomethionine. Selenohomocysteine + 5-Methyltetrahydropteroyltri-L-glutamate <=> L-Selenomethionine + Tetrahydropteroyltri-L-glutamate (R09365, EC 2.1.1.13, 2.1.1.14). Catalysed by 5-methyltetrahydrofolate--homocysteine methyltransferase: metH; 5-methyltetrahydropteroyltriglutamate--homocysteine methyltransferase: metE.
* L-Selenomethionine <=> Selenomethionyl-tRNA(Met). ATP + L-Selenomethionine + tRNA(Met) <=> AMP + Diphosphate + Selenomethionyl-tRNA(Met) (R04773, EC 6.1.1.10). Catalysed by methionyl-tRNA synthetase: metG (JY391_08280).
* L-Selenocysteine <=> L-Selenocystathionine. O-Succinyl-L-homoserine + L-Selenocysteine <=> L-Selenocystathionine + Succinate (R04946, EC 2.5.1.48). Catalysed by cystathionine gamma-synthase: metB.
* 2',3'-Cyclic GMP <=> Guanosine 3'-phosphate. 2',3'-Cyclic GMP + H2O <=> Guanosine 3'-phosphate (R05135, EC 3.1.4.16). Catalysed by 2',3'-cyclic-nucleotide 2'-phosphodiesterase / 3'-nucleotidase: JY391_19705.
* Guanosine 3'-phosphate <=> Guanosine. Guanosine 3'-phosphate + H2O <=> Guanosine + Orthophosphate (R02148, EC 3.1.3.6). Catalysed by 2',3'-cyclic-nucleotide 2'-phosphodiesterase / 3'-nucleotidase: JY391_19705; 5'/3'-nucleotidase: surE.
* trans-3-Chloroallyl aldehyde <=> trans-3-Chloro-2-propene-1-ol. trans-3-Chloro-2-propene-1-ol + NAD+ <=> trans-3-Chloroallyl aldehyde + NADH + H+ (R05233, EC 1.1.1.1). Catalysed by S-(hydroxymethyl)glutathione dehydrogenase / alcohol dehydrogenase: JY391_10820; acetaldehyde dehydrogenase / alcohol dehydrogenase: adhE; alcohol dehydrogenase: yiaY, fucO.
* cis-3-Chloroallyl aldehyde <=> cis-3-Chloro-2-propene-1-ol. cis-3-Chloro-2-propene-1-ol + NAD+ <=> cis-3-Chloroallyl aldehyde + NADH + H+ (R05234, EC 1.1.1.1). Catalysed by S-(hydroxymethyl)glutathione dehydrogenase / alcohol dehydrogenase: JY391_10820; acetaldehyde dehydrogenase / alcohol dehydrogenase: adhE; alcohol dehydrogenase: yiaY, fucO.
* cis-2-Chloro-4-carboxymethylenebut-2-en-1,4-olide <=> 2-Chloromaleylacetate. cis-2-Chloro-4-carboxymethylenebut-2-en-1,4-olide + H2O <=> 2-Chloromaleylacetate (R05511, EC 3.1.1.45). Catalysed by carboxymethylenebutenolidase: JY391_18820, JY391_21925.
* D-Galactarate <=> 5-Dehydro-4-deoxy-D-glucarate. D-Galactarate <=> 5-Dehydro-4-deoxy-D-glucarate + H2O (R05608, EC 4.2.1.42). Catalysed by galactarate dehydratase: garD (JY391_03145).
* Reduced riboflavin <=> Riboflavin. Reduced riboflavin + NADP+ <=> Riboflavin + NADPH + H+ (R05707, EC 1.5.1.41). Catalysed by NAD(P)H-flavin reductase: fre.
* Cobalt-precorrin 3 <=> Cobalt-precorrin 4. Cobalt-precorrin 3 + S-Adenosyl-L-methionine <=> Cobalt-precorrin 4 + S-Adenosyl-L-homocysteine (R05809, EC 2.1.1.131). Catalysed by precorrin-3B C17-methyltransferase / cobalt-factor III methyltransferase: JY391_08855.
* D-Sorbitol <=> Sorbitol 6-phosphate. Protein N(pi)-phospho-L-histidine + D-Sorbitol <=> Protein histidine + Sorbitol 6-phosphate (R05820, EC 2.7.1.198). Catalysed by glucitol/sorbitol PTS system EIIA component: srlB (JY391_05000); glucitol/sorbitol PTS system EIIB component: JY391_05005; glucitol/sorbitol PTS system EIIC component: srlA (JY391_05010).
* Sorbitol 6-phosphate <=> D-Fructose 6-phosphate. Sorbitol 6-phosphate + NAD+ <=> D-Fructose 6-phosphate + NADH + H+ (R07133, EC 1.1.1.140). Catalysed by sorbitol-6-phosphate 2-dehydrogenase: srlD (JY391_04995).
* L-Allothreonine <=> Glycine. L-Allothreonine <=> Glycine + Acetaldehyde (R06171, EC 4.1.2.48). Catalysed by threonine aldolase: ltaE.
* (R,R)-Tartaric acid <=> 2-Hydroxy-3-oxosuccinate. (R,R)-Tartaric acid + NAD+ <=> 2-Hydroxy-3-oxosuccinate + NADH + H+ (R06180, EC 1.1.1.93). Catalysed by tartrate dehydrogenase/decarboxylase / D-malate dehydrogenase: JY391_12920.
* 1-(1-Alkenyl)-sn-glycero-3-phosphoethanolamine <=> O-1-Alk-1-enyl-2-acyl-sn-glycero-3-phosphoethanolamine. O-1-Alk-1-enyl-2-acyl-sn-glycero-3-phosphoethanolamine + H2O <=> 1-(1-Alkenyl)-sn-glycero-3-phosphoethanolamine + Carboxylate (R07379, EC 3.1.1.4). Catalysed by phospholipase A1/A2: pldA.
* (R)-Lipoate <=> Lipoyl-AMP. ATP + (R)-Lipoate <=> Diphosphate + Lipoyl-AMP (R07770, EC 6.3.1.20). Catalysed by lipoate---protein ligase: lplA.
* 2-Fluorobenzoate <=> 2-Fluorocyclohexadiene-cis,cis-1,2-diol-1-carboxylate. 2-Fluorobenzoate + NADH + H+ + Oxygen <=> 2-Fluorocyclohexadiene-cis,cis-1,2-diol-1-carboxylate + NAD+ (R08100, EC 1.14.12.10). Catalysed by benzoate/toluate 1,2-dioxygenase subunit alpha: JY391_11100; benzoate/toluate 1,2-dioxygenase subunit beta: benB.
* 3-Fluorobenzoate <=> 5-Fluorocyclohexadiene-cis,cis-1,2-diol-1-carboxylate. 3-Fluorobenzoate + NADH + H+ + Oxygen <=> 5-Fluorocyclohexadiene-cis,cis-1,2-diol-1-carboxylate + NAD+ (R08109, EC 1.14.12.10). Catalysed by benzoate/toluate 1,2-dioxygenase subunit alpha: JY391_11100; benzoate/toluate 1,2-dioxygenase subunit beta: benB.
* 5-Fluorocyclohexadiene-cis,cis-1,2-diol-1-carboxylate <=> 4-Fluorocatechol. 5-Fluorocyclohexadiene-cis,cis-1,2-diol-1-carboxylate + NAD+ <=> 4-Fluorocatechol + NADH + CO2 + H+ (R08112, EC 1.3.1.25). Catalysed by dihydroxycyclohexadiene carboxylate dehydrogenase: JY391_11115.
* 4-Fluorocatechol <=> 3-Fluoro-cis,cis-muconate. 4-Fluorocatechol + Oxygen <=> 3-Fluoro-cis,cis-muconate (R08115, EC 1.13.11.1). Catalysed by catechol 1,2-dioxygenase: catA.
* 3-Fluoro-cis,cis-muconate <=> 4-Fluoromuconolactone (R08116, EC 5.5.1.1). Catalysed by muconate cycloisomerase: JY391_11085.
* 4-Fluoromuconolactone <=> 2-Maleylacetate. 4-Fluoromuconolactone + H2O <=> 2-Maleylacetate + Hydrofluoric acid (R08121, EC 3.1.1.45). Catalysed by carboxymethylenebutenolidase: JY391_18820, JY391_21925.
* 4-Fluorobenzoate <=> 4-Fluorocyclohexadiene-cis,cis-1,2-diol-1-carboxylate. 4-Fluorobenzoate + NADH + H+ + Oxygen <=> 4-Fluorocyclohexadiene-cis,cis-1,2-diol-1-carboxylate + NAD+ (R08110, EC 1.14.12.10). Catalysed by benzoate/toluate 1,2-dioxygenase subunit alpha: JY391_11100; benzoate/toluate 1,2-dioxygenase subunit beta: benB.
* 4-Fluorocyclohexadiene-cis,cis-1,2-diol-1-carboxylate <=> 4-Fluorocatechol. 4-Fluorocyclohexadiene-cis,cis-1,2-diol-1-carboxylate + NAD+ <=> 4-Fluorocatechol + NADH + CO2 + H+ (R08113, EC 1.3.1.25). Catalysed by dihydroxycyclohexadiene carboxylate dehydrogenase: JY391_11115.
* Reduced riboflavin <=> Riboflavin. Reduced riboflavin + NAD+ <=> Riboflavin + NADH + H+ (R09750, EC 1.5.1.41). Catalysed by NAD(P)H-flavin reductase: fre.
* 1D-chiro-Inositol <=> 1-Keto-D-chiro-inositol. 1D-chiro-Inositol + NAD+ <=> 1-Keto-D-chiro-inositol + NADH + H+ (R09951, EC 1.1.1.369). Catalysed by myo-inositol 2-dehydrogenase / D-chiro-inositol 1-dehydrogenase: iolG.
* Linamarin <=> Acetone cyanohydrin. Linamarin + H2O <=> Acetone cyanohydrin + beta-D-Glucose (R10040, EC 3.2.1.21). Catalysed by beta-glucosidase: bglX, JY391_12070.
* Propane-1,2-diol <=> Hydroxyacetone. Propane-1,2-diol + NAD+ <=> Hydroxyacetone + NADH + H+ (R10717, EC 1.1.1.6). Catalysed by glycerol dehydrogenase: JY391_21345.
* L-Allothreonine <=> L-2-Amino-3-oxobutanoic acid. L-Allothreonine + NADP+ <=> L-2-Amino-3-oxobutanoic acid + NADPH + H+ (R10851, EC 1.1.1.381). Catalysed by 3-hydroxy acid dehydrogenase / malonic semialdehyde reductase: ydfG.
* (S)-2-Aminobutanoate <=> 2-Oxobutanoate. (S)-2-Aminobutanoate + 2-Oxoglutarate <=> 2-Oxobutanoate + L-Glutamate (R10991, EC 2.6.1.42). Catalysed by branched-chain amino acid aminotransferase: ilvE.
* (S)-2-Aminobutanoate <=> gamma-L-Glutamyl-L-2-aminobutyrate. ATP + L-Glutamate + (S)-2-Aminobutanoate <=> ADP + Orthophosphate + gamma-L-Glutamyl-L-2-aminobutyrate (R10993, EC 6.3.2.2). Catalysed by glutamate---cysteine ligase: gshA.
* gamma-L-Glutamyl-L-2-aminobutyrate <=> Ophthalmate. ATP + gamma-L-Glutamyl-L-2-aminobutyrate + Glycine <=> ADP + Orthophosphate + Ophthalmate (R10994, EC 6.3.2.3). Catalysed by glutathione synthase: gshB.
* (R)-Lipoate <=> Enzyme N6-(lipoyl)lysine. ATP + (R)-Lipoate + [Lipoyl-carrier protein]-L-lysine <=> Protein N6-(lipoyl)lysine + AMP + Diphosphate (R11143, EC 6.3.1.20). Catalysed by lipoate---protein ligase: lplA.
* H. pylori KDO2-lipid IVA <=> Stearoyl-KDO2-lipid IVA. Octadecanoyl-[acyl-carrier protein] + H. pylori KDO2-lipid IVA <=> Stearoyl-KDO2-lipid IVA + Acyl-carrier protein (R12193, EC 2.3.1.-). Catalysed by Kdo2-lipid IVA lauroyltransferase/acyltransferase: JY391_09605.
* Acyl-[acyl-carrier protein] <=> Acyl phosphate. Acyl-[acyl-carrier protein] + Orthophosphate <=> Acyl phosphate + Acyl-carrier protein (R12240, EC 2.3.1.274). Catalysed by phosphate acyltransferase: plsX (JY391_09790).
* (R)-Lipoate <=> Lipoylprotein. ATP + (R)-Lipoate + Glycine cleavage system H <=> Lipoylprotein + AMP + Diphosphate (R12433, EC 6.3.1.20). Catalysed by lipoate---protein ligase: lplA.
* Dihydrolipoate <=> Dihydrolipoyl-AMP. ATP + Dihydrolipoate <=> Dihydrolipoyl-AMP + Diphosphate (R12434). Catalysed by lipoate---protein ligase: lplA.
* Daidzin <=> Daidzein. Daidzin + H2O <=> Daidzein + beta-D-Glucose (R13051, EC 3.2.1.21). Catalysed by beta-glucosidase: bglX, JY391_12070.
* Acyl-[acyl-carrier protein] + Malonyl-[acyl-carrier protein] <=> 3-Oxoacyl-[acyl-carrier protein] + CO2 + Acyl-carrier protein (R02768, EC 2.3.1.179, 2.3.1.41). Catalysed by 3-oxoacyl-[acyl-carrier-protein] synthase I: JY391_01405, fabB; 3-oxoacyl-[acyl-carrier-protein] synthase II: JY391_01390, fabF, JY391_20335.

Other genes on the map:
* cydX (JY391_14705): cytochrome bd-I oxidase subunit CydX [K00424; EC 7.1.1.7]
* atpB (JY391_22360): F-type H+-transporting ATPase subunit a [K02108]
* atpF (JY391_22370): F-type H+-transporting ATPase subunit b [K02109]
* atpE (JY391_22365): F-type H+-transporting ATPase subunit c [K02110]
* atpA (JY391_22380): F0F1 ATP synthase subunit alpha [K02111; EC 7.1.2.2, 7.2.2.1]
* atpD (JY391_22390): F0F1 ATP synthase subunit beta [K02112; EC 7.1.2.2, 7.2.2.1]
* atpH (JY391_22375): F-type H+-transporting ATPase subunit delta [K02113]
* atpC (JY391_22395): F-type H+-transporting ATPase subunit epsilon [K02114]
* atpG (JY391_22385): F-type H+-transporting ATPase subunit gamma [K02115]
* JY391_16520: cytochrome o ubiquinol oxidase subunit III [K02299]
* fucU (JY391_04470): L-fucose mutarotase [K02431; EC 5.1.3.29]
* nagB (JY391_15015): glucosamine-6-phosphate deaminase [K02564; EC 3.5.99.6]
* waaB (JY391_00570): UDP-D-galactose:(glucosyl)LPS alpha-1,6-D-galactosyltransferase [K02840; EC 2.4.1.-]
* rfaC (JY391_00605): lipopolysaccharide heptosyltransferase RfaC [K02841; EC 2.4.99.23]
* rfaF (JY391_00610): ADP-heptose--LPS heptosyltransferase RfaF [K02843; EC 2.4.99.24]
* JY391_00555: glycosyltransferase family 4 protein [K02844; EC 2.4.1.-]
* JY391_00600: O-antigen ligase family protein [K02847; EC 2.4.99.26]
* rfaP (JY391_00560): lipopolysaccharide core heptose(I) kinase RfaP [K02848; EC 2.7.1.235]
* rfaQ (JY391_00550): lipopolysaccharide core heptosyltransferase RfaQ [K02849; EC 2.4.99.25]
* rfaY (JY391_00585): heptose II phosphotransferase [K02850; EC 2.7.1.-]
* waaO (JY391_00575): lipopolysaccharide 3-alpha-galactosyltransferase [K03278; EC 2.4.1.44]
* JY391_00580: lipopolysaccharide 1,2-glucosyltransferase [K03279; EC 2.4.1.58]
* ftsI (JY391_13015): peptidoglycan glycosyltransferase FtsI [K03587; EC 3.4.16.4]
* ftsI (JY391_17910): peptidoglycan glycosyltransferase FtsI [K03587; EC 3.4.16.4]
* mtgA (JY391_02775): monofunctional biosynthetic peptidoglycan transglycosylase [K03814; EC 2.4.99.28]
* ndh (JY391_09885): NADH-quinone dehydrogenase [K03885; EC 1.6.5.9]
* mrcB (JY391_17600): bifunctional glycosyl transferase/transpeptidase [K05365; EC 2.4.99.28, 3.4.16.4]
* mrcA (JY391_01915): peptidoglycan glycosyltransferase/peptidoglycan DD-transpeptidase MrcA [K05366; EC 2.4.99.28, 3.4.16.4]
* pbpC (JY391_06440): peptidoglycan glycosyltransferase PbpC [K05367; EC 2.4.99.28]
* mrdA (JY391_15180): peptidoglycan DD-transpeptidase MrdA [K05515; EC 3.4.16.4]
* dacD (JY391_08680): serine-type D-Ala-D-Ala carboxypeptidase DacD [K07258; EC 3.4.16.4]
* dacC (JY391_14130): serine-type D-Ala-D-Ala carboxypeptidase [K07258; EC 3.4.16.4]
* dacA (JY391_15195): D-alanyl-D-alanine carboxypeptidase DacA [K07258; EC 3.4.16.4]
* dacB (JY391_02905): serine-type D-Ala-D-Ala carboxypeptidase [K07259; EC 3.4.16.4, 3.4.21.-]
* JY391_21715: alpha-glucosidase [K15922; EC 3.2.1.199]
* pbp4b (JY391_06850): penicillin binding protein PBP4B [K21469; EC 3.4.16.4]
* JY391_12890: fumarylacetoacetate hydrolase family protein [K29029; EC 5.3.2.2]

Modules complete in this genome:
* Valine/isoleucine biosynthesis, pyruvate => valine / 2-oxobutanoate => isoleucine (M00019)
* Serine biosynthesis, glycerate-3P => serine (M00020)
* Cysteine biosynthesis, serine => cysteine (M00021)
* Shikimate pathway, phosphoenolpyruvate + erythrose-4P => chorismate (M00022)
* Tryptophan biosynthesis, chorismate => tryptophan (M00023)
* Phenylalanine biosynthesis, chorismate => phenylpyruvate => phenylalanine (M00024)
* Tyrosine biosynthesis, chorismate => HPP => tyrosine (M00025)
* Riboflavin biosynthesis, plants and bacteria, GTP => riboflavin/FMN/FAD (M00125)
* Tetrahydrofolate biosynthesis, GTP => THF (M00126)
* Fumarate reductase, prokaryotes (M00150)
* C10-C20 isoprenoid biosynthesis, bacteria (M00364)
* Histidine biosynthesis, PRPP => histidine (M00026)
* Ornithine biosynthesis, glutamate => ornithine (M00028)
* Thiamine biosynthesis, prokaryotes, AIR (+ DXP/tyrosine) => TMP/TPP (M00127)
* De novo purine biosynthesis, PRPP + glutamine => IMP (M00048)
* Adenine ribonucleotide biosynthesis, IMP => ADP,ATP (M00049)
* Guanine ribonucleotide biosynthesis, IMP => GDP,GTP (M00050)
* De novo pyrimidine biosynthesis, glutamine (+ PRPP) => UMP (M00051)
* Pyrimidine ribonucleotide biosynthesis, UMP => UDP/UTP,CDP/CTP (M00052)
* Deoxyribonucleotide biosynthesis, ADP/GDP/CDP/UDP => dATP/dGTP/dCTP/dUTP (M00053)
* beta-Oxidation, acyl-CoA synthesis (M00086)
* Polyamine biosynthesis, arginine => agmatine => putrescine => spermidine (M00133)
* KDO2-lipid A biosynthesis, Raetz pathway, LpxL-LpxM type (M00060)
* Glucuronate degradation, glucuronate => pyruvate + glyceraldehyde-3P (M00061)
* CMP-KDO biosynthesis, ribulose-5P => CMP-KDO (M00063)
* ADP-LDmanHep biosynthesis, sedoheptulose-7P => ADP-LDmanHep (M00064)
* Cytochrome bd ubiquinol oxidase (M00153)
* Histidine degradation, histidine => N-formiminoglutamate => glutamate (M00045)
* NADH:quinone oxidoreductase, prokaryotes (M00144)
* Succinate dehydrogenase, prokaryotes (M00149)
* Citrate cycle, first carbon oxidation, oxaloacetate => 2-oxoglutarate (M00010)
* Citrate cycle, second carbon oxidation, 2-oxoglutarate => oxaloacetate (M00011)
* Glyoxylate cycle (M00012)
* Glycolysis, core module involving three-carbon compounds (M00002)
* Gluconeogenesis, oxaloacetate => fructose-6P (M00003)
* Pentose phosphate pathway (Pentose phosphate cycle) (M00004)
* PRPP biosynthesis, ribose-5P => PRPP (M00005)
* Pentose phosphate pathway, oxidative phase, glucose-6P => ribulose-5P (M00006)
* Glycolysis (Embden-Meyerhof pathway), glucose => pyruvate (M00001)
* NAD biosynthesis, aspartate => quinolinate => NAD (M00115)
* Menaquinone biosynthesis, chorismate (+ polyprenyl-PP) => menaquinol (M00116)
* Ubiquinone biosynthesis, prokaryotes, chorismate (+ polyprenyl-PP) => ubiquinol (M00117)
* Glutathione biosynthesis, glutamate => glutathione (M00118)
* Pantothenate biosynthesis, valine/L-aspartate => pantothenate (M00119)
* Pentose phosphate pathway, non-oxidative phase, fructose-6P => ribose-5P (M00007)
* Entner-Doudoroff pathway, glucose-6P => glyceraldehyde-3P + pyruvate (M00008)
* Citrate cycle (TCA cycle, Krebs cycle) (M00009)
* Proline biosynthesis, glutamate => proline (M00015)
* Lysine biosynthesis, succinyl-DAP pathway, aspartate => lysine (M00016)
* Methionine biosynthesis, aspartate => homoserine => methionine (M00017)
* Threonine biosynthesis, aspartate => homoserine => threonine (M00018)
* Coenzyme A biosynthesis, pantothenate => CoA (M00120)
* Heme biosynthesis, plants and bacteria, glutamate => heme (M00121)
* Cobalamin biosynthesis, cobyrinate a,c-diamide => cobalamin (M00122)
* Biotin biosynthesis, pimeloyl-ACP/CoA => biotin (M00123)
* Pyridoxal phosphate biosynthesis, erythrose-4P => pyridoxal-P (M00124)
* C5 isoprenoid biosynthesis, non-mevalonate pathway (M00096)
* Assimilatory sulfate reduction, sulfate => H2S (M00176)
* Trans-cinnamate degradation, trans-cinnamate => acetyl-CoA (M00545)
* UDP-Glc biosynthesis, Glc => UDP-Glc (M00549)
* Ascorbate degradation, ascorbate => D-xylulose-5P (M00550)
* Galactonate degradation, De Ley-Doudoroff pathway, galactonate => glycerate-3P (M00552)
* Betaine biosynthesis, choline => betaine (M00555)
* Glycine cleavage system (M00621)
* Galactose degradation, Leloir pathway, galactose => alpha-D-glucose-1P (M00632)
* Assimilatory nitrate reduction, nitrate => ammonia (M00531)
* UDP-Gal biosynthesis, Gal => UDP-Gal (M00554)
* Dissimilatory nitrate reduction, nitrate => ammonia (M00530)
* Benzoate degradation, benzoate => catechol / methylbenzoate => methylcatechol (M00551)
* Trehalose biosynthesis, D-glucose-1P => trehalose (M00565)
* Catechol ortho-cleavage, catechol => 3-oxoadipate (M00568)
* Isoleucine biosynthesis, threonine => 2-oxobutanoate => isoleucine (M00570)
* Pimeloyl-ACP biosynthesis, BioC-BioH pathway, malonyl-ACP => pimeloyl-ACP (M00572)
* Galacturonate degradation, bacteria, galacturonate => pyruvate + glyceraldehyde-3P (M00631)
* F-type ATPase, prokaryotes and chloroplasts (M00157)
* Phosphate acetyltransferase-acetate kinase pathway, acetyl-CoA => acetate (M00579)
* Leucine biosynthesis, 2-oxoisovalerate => 2-oxoisocaproate (M00432)
* Fatty acid biosynthesis, initiation (M00082)
* Fatty acid biosynthesis, elongation (M00083)
* CAM (Crassulacean acid metabolism), dark (M00168)
* Pyruvate oxidation, pyruvate => acetyl-CoA (M00307)
* beta-Oxidation (M00087)
* Phosphatidylethanolamine (PE) biosynthesis, PA => PS => PE (M00093)
* Arginine biosynthesis, ornithine => arginine (M00844)
* Siroheme biosynthesis, glutamyl-tRNA => siroheme (M00846)
* Glycogen degradation, glycogen => glucose-6P (M00855)
* Glycogen biosynthesis, glucose-1P => glycogen/starch (M00854)
* Arginine succinyltransferase pathway, arginine => glutamate (M00879)
* Lipoic acid biosynthesis, plants and bacteria, octanoyl-ACP => dihydrolipoyl-E2/H (M00881)
* Molybdenum cofactor biosynthesis, GTP => molybdenum cofactor (M00880)
* Pyrimidine deoxyribonucleotide biosynthesis, UDP => dTTP (M00938)
* Proline degradation, proline => glutamate (M00970)
* UDP-GlcNAc biosynthesis, prokaryotes, Fru-6P => UDP-GlcNAc (M00909)
* Adenine ribonucleotide degradation, AMP => Urate (M00958)
* Thiamine salvage pathway, HMP/HET => TMP (M00899)
* UDP-MurNAc biosynthesis, Fru-6P => UDP-MurNAc (M00995)
* GDP-L-Fuc biosynthesis, GDP-Man => GDP-L-Fuc (M01016)
* PreQ1 biosynthesis, GTP => 7-Aminomethyl-7-deazaguanine (M00988)
* Sulfoquinovose degradation, sulfoglycolytic Embden-Meyerhof pathway, beta-sulfoquinovose => (S)-DHPS (M01049)
* UDP-ManNAcA biosynthesis, UDP-GlcNAc => UDP-ManNAcA (M01014)
* dTDP-D-Fuc4NAc biosynthesis, Glc-1P => dTDP-D-Fuc4NAc (M01025)
* Methylcitrate cycle (M00982)
* GDP-Man biosynthesis, Fru-6P => GDP-Man (M01000)

Related pathways:
* Glycolysis / Gluconeogenesis; Citrate cycle (TCA cycle); Pentose phosphate pathway; Pentose and glucuronate interconversions; Fructose and mannose metabolism; Galactose metabolism; Ascorbate and aldarate metabolism; Fatty acid biosynthesis; Fatty acid degradation; Mycolic acid biosynthesis; Ubiquinone and other terpenoid-quinone biosynthesis; Oxidative phosphorylation; Arginine biosynthesis; Purine metabolism; Pyrimidine metabolism; Alanine, aspartate and glutamate metabolism; Glycine, serine and threonine metabolism; Monobactam biosynthesis; Cysteine and methionine metabolism; Valine, leucine and isoleucine degradation; Valine, leucine and isoleucine biosynthesis; Lysine biosynthesis; Lysine degradation; Arginine and proline metabolism; Carbapenem biosynthesis; Histidine metabolism; Tyrosine metabolism; Phenylalanine metabolism; Chlorocyclohexane and chlorobenzene degradation; Benzoate degradation; Fluorobenzoate degradation; Tryptophan metabolism; Phenylalanine, tyrosine and tryptophan biosynthesis; Novobiocin biosynthesis; beta-Alanine metabolism; Taurine and hypotaurine metabolism; Phosphonate and phosphinate metabolism; Selenocompound metabolism; Cyanoamino acid metabolism; D-Amino acid metabolism; Glutathione metabolism; Starch and sucrose metabolism; Other glycan degradation; Amino sugar and nucleotide sugar metabolism; Streptomycin biosynthesis; Polyketide sugar unit biosynthesis; Acarbose and validamycin biosynthesis; Lipopolysaccharide biosynthesis; Biosynthesis of various nucleotide sugars; O-Antigen repeat unit biosynthesis; Exopolysaccharide biosynthesis; Peptidoglycan biosynthesis; Teichoic acid biosynthesis; Glycerolipid metabolism; Inositol phosphate metabolism; Glycerophospholipid metabolism; Ether lipid metabolism; Sulfoquinovose metabolism; alpha-Linolenic acid metabolism; Sphingolipid metabolism; Pyruvate metabolism; Dioxin degradation; Xylene degradation; Toluene degradation; Chloroalkane and chloroalkene degradation; Naphthalene degradation; Aminobenzoate degradation; Glyoxylate and dicarboxylate metabolism; Nitrotoluene degradation; Propanoate metabolism; Butanoate metabolism; C5-Branched dibasic acid metabolism; One carbon pool by folate; Methane metabolism; Carbon fixation by Calvin cycle; Other carbon fixation pathways; Thiamine metabolism; Riboflavin metabolism; Vitamin B6 metabolism; Nicotinate and nicotinamide metabolism; Pantothenate and CoA biosynthesis; Biotin metabolism; Lipoic acid metabolism; Folate biosynthesis; Porphyrin metabolism; Terpenoid backbone biosynthesis; Pinene, camphor and geraniol degradation; Nitrogen metabolism; Sulfur metabolism; Caprolactam degradation; Degradation of flavonoids; Steroid degradation; Biosynthesis of various plant secondary metabolites; Biosynthesis of unsaturated fatty acids; Biosynthesis of siderophore group nonribosomal peptides
